Valine, leucine and isoleucine degradation in Shigella sonnei 53G
Subsystem of Path2Models BMID000000140476, a genome-scale metabolic model of Shigella sonnei 53G. It holds 19 reactions and 14 genes.
The model assigns no subsystems; reactions are grouped by the KEGG pathway of their KEGG reaction, so a group may be only a fragment of its pathway. Arrows are two-way because the pipeline did not curate directions.

1. Acetyl-CoA:acetyl-CoA C-acetyltransferase, EC 2.3.1.16, 2.3.1.9
   CoA + acetoacetyl-CoA(4-) ⇌ 2 acetyl-CoA(4-)  (intracellular)
   Genes: SSON53_13355 or SSON53_17545

2. acetyl-CoA:propanoyl-CoA 2-C-acetyltransferase, EC 2.3.1.16, 2.3.1.9
   CoA + 2-methylacetoacetyl-CoA(4-) ⇌ acetyl-CoA(4-) + propionyl-CoA(4-)  (intracellular)
   Genes: SSON53_13995

3. 3-Hydroxyisopentyl-CoA hydro-lyase, EC 4.2.1.17
   H2O + 3-methylbut-2-enoyl-CoA ⇌ 3-hydroxyisovaleryl-CoA  (intracellular)
   Genes: SSON53_13990 or SSON53_23090

4. (2S,3S)-3-Hydroxy-2-methylbutanoyl-CoA hydro-liase, EC 4.2.1.17
   H2O + 2-methylbut-2-enoyl-CoA ⇌ (2S,3S)-3-hydroxy-2-methylbutanoyl-CoA(4-)  (intracellular)
   Genes: SSON53_13990 or SSON53_23090

5. (2S,3S)-3-hydroxy-2-methylbutanoyl-CoA:NAD+ oxidoreductase, EC 1.1.1.178, 1.1.1.35
   H(+) + NADH(2-) + 2-methylacetoacetyl-CoA(4-) ⇌ (2S,3S)-3-hydroxy-2-methylbutanoyl-CoA(4-) + NAD(+)  (intracellular)
   Genes: SSON53_13990 or SSON53_23090

6. enzyme N6-(dihydrolipoyl)lysine:NAD+ oxidoreductase, EC 1.8.1.4
   H(+) + NADH(2-) + Enzyme N6-(lipoyl)lysine ⇌ dihydrolipoylprotein + NAD(+)  (intracellular)
   Genes: SSON53_00635 or SSON53_03625 or SSON53_03630 or SSON53_00625 or SSON53_00630

7. (S)-2-methylbutanoyl-CoA:enzyme N6-(dihydrolipoyl)lysine S-(2-methylbutanoyl)transferase, EC 2.3.1.168
   dihydrolipoylprotein + 2-methylbutanoyl-CoA ⇌ CoA + [Dihydrolipoyllysine-residue (2-methylpropanoyl)transferase] S-(2-methylbutanoyl)dihydrolipoyllysine  (intracellular)
   Genes: SSON53_00635

8. R07604, EC 1.2.4.4
   H(+) + [Dihydrolipoyllysine-residue (2-methylpropanoyl)transferase] S-(2-methylbutanoyl)dihydrolipoyllysine + Thiamine diphosphate ⇌ 2-Methyl-1-hydroxybutyl-TPP + Enzyme N6-(lipoyl)lysine  (intracellular)
   Genes: SSON53_00635

9. R07603, EC 1.2.4.4
   2 H(+) + (S)-3-methyl-2-oxovalerate + Thiamine diphosphate ⇌ CO(2) + 2-Methyl-1-hydroxybutyl-TPP  (intracellular)
   Genes: SSON53_00635

10. 3-Hydroxy-2-methylpropanoate:NAD+ oxidoreductase, EC 1.1.1.31, 1.1.1.35
   3-hydroxy-2-isobutyrate + NAD(+) ⇌ H(+) + NADH(2-) + (S)-methylmalonate semialdehyde  (intracellular)
   Genes: SSON53_13990 or SSON53_23090

11. L-3-amino-isobutanoate:2-oxoglutarate aminotransferase, EC 2.6.1.22
   2-oxoglutarate + (S)-3-aminoisobutyric acid zwitterion ⇌ L-glutamate + (S)-methylmalonate semialdehyde  (intracellular)
   Genes: SSON53_16505

12. L-Valine:2-oxoglutarate aminotransferase, EC 2.6.1.42, 2.6.1.6
   3-methyl-2-oxobutanoate + L-glutamate ⇌ L-valine zwitterion + 2-oxoglutarate  (intracellular)
   Genes: SSON53_22665 or SSON53_13720

13. L-Isoleucine:2-oxoglutarate aminotransferase, EC 2.6.1.42, 2.6.1.67
   2-oxoglutarate + L-isoleucine zwitterion ⇌ (S)-3-methyl-2-oxovalerate + L-glutamate  (intracellular)
   Genes: SSON53_22665

14. L-Isoleucine:oxygen oxidoreductase (deaminating), EC 1.4.3.2
   H2O + L-isoleucine zwitterion + dioxygen ⇌ NH4(+) + hydrogen peroxide + (S)-3-methyl-2-oxovalerate  (intracellular)
   Genes: SSON53_22665

15. L-leucine:NAD+ oxidoreductase (deaminating), EC 1.4.1.9
   H(+) + NADH(2-) + NH4(+) + 4-methyl-2-oxopentanoate ⇌ L-leucine zwitterion + H2O + NAD(+)  (intracellular)
   Genes: SSON53_22665

16. L-Leucine:2-oxoglutarate aminotransferase, EC 2.6.1.42, 2.6.1.6, 2.6.1.67
   4-methyl-2-oxopentanoate + L-glutamate ⇌ L-leucine zwitterion + 2-oxoglutarate  (intracellular)
   Genes: SSON53_22665

17. L-Valine:NAD+ oxidoreductase(deaminating), EC 1.4.1.23, 1.4.1.9
   H(+) + NADH(2-) + NH4(+) + 3-methyl-2-oxobutanoate ⇌ L-valine zwitterion + H2O + NAD(+)  (intracellular)
   Genes: SSON53_13720 or SSON53_22665

18. (R)-Methylmalonyl-CoA CoA-carbonylmutase, EC 5.4.99.2
   succinyl-CoA(5-) ⇌ (R)-methylmalonyl-CoA(5-)  (intracellular)
   Genes: SSON53_17875

19. (S)-3-Hydroxyisobutyryl-CoA hydro-lyase, EC 4.2.1.17
   H2O + methacrylyl-CoA ⇌ (S)-3-hydroxyisobutyryl-CoA  (intracellular)
   Genes: SSON53_13990 or SSON53_23090

Genes: SSON53_00635, SSON53_03625, SSON53_03630, SSON53_00625, SSON53_00630, SSON53_13355, SSON53_17545, SSON53_13990, SSON53_23090, SSON53_22665, SSON53_13720, SSON53_13995, SSON53_17875, SSON53_16505